iRhto1108C (ranaabarghout/kinGEMs): Purine metabolism
Organism: an organism or community that the file does not name
11 reactions and 29 genes.
The model file names no subsystems; reactions are grouped by the subsystem or pathway that their identifiers have in BiGG, VMH, KEGG or MetaCyc, so a group may be only a fragment of its pathway.

reaction | equation | compartment | EC | gene rule | PMID
adenylosuccinate lyase (AICAR) | 5'-phosphoribosyl-4-(N-succinocarboxamide)-5-aminoimidazole → AICAR + fumarate | cytoplasm | 4.3.2.2 | ADE13 | -
allantoate amidinohydrolase | allantoate + H2O ⇌ ureidoglycolic acid + Urea CH4N2O | cytoplasm | 3.5.3.4 | DAL2 | -
ATPase | ATP [cytoplasm] + H2O [cytoplasm] → ADP [cytoplasm] + H+ [extracellular] + phosphate [cytoplasm] | several | 3.6.3.6 | PMA1 or PMA2 or YND1 | 22488179
guanine deaminase | guanine + H2O + H+ → ammonium + 9H-xanthine | cytoplasm | 3.5.4.3 | GUD1 or rt3492 or rt1340 | -
nucleoside diphosphate kinase | ATP + IDP → ADP + ITP | cytoplasm | 2.7.4.6 | YNK1 or rt0575 | -
phosphoribosylglycinamidine synthetase | ATP + L-glycine + 5-phosphoribosylamine → ADP + 5-phospho-ribosyl-glycineamide + H+ + phosphate | cytoplasm | 6.3.4.13 | ADE5,7 | -
ribonucleotide reductase (ADP) | ADP + TRX1 → dADP + H2O + TRX1 disulphide | nucleus | 1.17.4.1 | RNR1 and (RNR2 or (RNR2 and rt2804)) and TRX2 | -
ribonucleotide reductase (CDP) | CDP + TRX1 → dCDP + H2O + TRX1 disulphide | nucleus | 1.17.4.1 | RNR1 and (RNR2 or (RNR2 and rt2804)) and TRX2 | -
ribonucleotide reductase (GDP) | GDP + TRX1 → dGDP + H2O + TRX1 disulphide | nucleus | 1.17.4.1 | RNR1 and (RNR2 or (RNR2 and rt2804)) and TRX2 | -
V-ATPase | ATP [cytoplasm] + H2O [cytoplasm] + H+ [cytoplasm] → ADP [cytoplasm] + 2 H+ [vacuole] + phosphate [cytoplasm] | several | 3.6.3.14 | VMA2 and VMA1 and VMA3 and VMA8 and VMA7 and VMA16 and VMA10 and VMA5 and VMA6 and VPH1,STV1 and VMA4 and VMA11 and VMA13 and VMA9 | -
ribonucleotide reductase (UDP) | TRX1 + UDP → dUDP + H2O + TRX1 disulphide | nucleus | 1.17.4.1 | RNR1 and (RNR2 or (RNR2 and rt2804)) and TRX2 | -

Genes: ADE13, DAL2, PMA1, PMA2, YND1, GUD1, rt3492, rt1340, YNK1, rt0575, ADE5,7, RNR1, RNR2, rt2804, TRX2, VMA2, VMA1, VMA3, VMA8, VMA7, VMA16, VMA10, VMA5, VMA6, VPH1,STV1, VMA4, VMA11, VMA13, VMA9